A KEGG organism pathway
Organism: Xanthomonas arboricola (Prokaryotes > Bacteria > other Gammaproteobacteria > Xanthomonas) (part 8 of 8)
Projected from a reference pathway through KEGG orthologs, so not all of it need apply to this organism.

Further reactions:
- Nitroalkane <=> Nitrite. Ethylnitronate + Oxygen + Reduced FMN <=> Acetaldehyde + Nitrite + FMN + H2O (R00025, EC 1.13.12.16). Catalysed by nitronate monooxygenase: XB05_01245.
- Peptide <=> L-Proline. Peptide + H2O <=> L-Proline + Peptide (R00135, EC 3.4.11.5). Catalysed by proline iminopeptidase: XB05_21395.
- 4-Carboxy-4-hydroxy-2-oxoadipate <=> Oxaloacetate. 4-Carboxy-4-hydroxy-2-oxoadipate <=> Oxaloacetate + Pyruvate (R00350, EC 4.1.3.17). Catalysed by 4-hydroxy-4-methyl-2-oxoglutarate aldolase: XB05_15690.
- 4-Hydroxy-2-oxoglutarate <=> Glyoxylate. 4-Hydroxy-2-oxoglutarate <=> Pyruvate + Glyoxylate (R00470, EC 4.1.3.42). Catalysed by 2-dehydro-3-deoxyphosphogluconate aldolase / (4S)-4-hydroxy-2-oxoglutarate aldolase: XB05_06020.
- L-Asparagine <=> L-Aspartate. L-Asparagine + H2O <=> L-Aspartate + Ammonia (R00485, EC 3.5.1.1). Catalysed by L-asparaginase: XB05_21510; L-asparaginase / beta-aspartyl-peptidase: XB05_17945.
- L-Asparagine <=> L-Aspartate. ATP + L-Aspartate + L-Glutamine + H2O <=> AMP + Diphosphate + L-Asparagine + L-Glutamate (R00578, EC 6.3.5.4). Catalysed by asparagine synthase (glutamine-hydrolysing): asnB (XB05_02165), XB05_02380, XB05_20010.
- ITP <=> IMP. ITP + H2O <=> IMP + Diphosphate (R00720, EC 3.6.1.66). Catalysed by XTP/dITP diphosphohydrolase: XB05_11635; nucleoside triphosphate diphosphatase: XB05_09995.
- ITP <=> IDP. ATP + IDP <=> ADP + ITP (R00722, EC 2.7.4.6). Catalysed by nucleoside-diphosphate kinase: XB05_05485.
- Ethanol <=> Acetaldehyde. Ethanol + NADP+ <=> Acetaldehyde + NADPH + H+ (R00746, EC 1.1.1.2). Catalysed by alcohol dehydrogenase (NADP+): XB05_16870.
- Ethanol <=> Acetaldehyde. Ethanol + NAD+ <=> Acetaldehyde + NADH + H+ (R00754, EC 1.1.1.1). Catalysed by S-(hydroxymethyl)glutathione dehydrogenase / alcohol dehydrogenase: XB05_12170, XB05_20520; alcohol dehydrogenase, propanol-preferring: XB05_17225.
- D-Ribose <=> D-Ribose 5-phosphate. ATP + D-Ribose <=> ADP + D-Ribose 5-phosphate (R01051, EC 2.7.1.15). Catalysed by ribokinase: XB05_21020.
- ADP-ribose <=> D-Ribose 5-phosphate. ADP-ribose + H2O <=> AMP + D-Ribose 5-phosphate (R01054, EC 3.6.1.13, 3.6.1.-). Catalysed by ADP-ribose diphosphatase: XB05_21405; ADP compounds hydrolase: XB05_10005.
- 2-Oxosuccinamate <=> Oxaloacetate. 2-Oxosuccinamate + H2O <=> Oxaloacetate + Ammonia (R00348, EC 3.5.1.3). Catalysed by omega-amidase: XB05_06675.
- 5-Methylcytosine <=> Thymine. 5-Methylcytosine + H2O <=> Thymine + Ammonia (R01411, EC 3.5.4.1). Catalysed by cytosine/creatinine deaminase: XB05_20585.
- 1,4-beta-D-Xylan <=> D-Xylose. D-Xylose + 1,4-beta-D-Xylan <=> 1,4-beta-D-Xylan + H2O (R01433, EC 3.2.1.37). Catalysed by xylan 1,4-beta-xylosidase: XB05_01150, XB05_08660, XB05_15385, XB05_15840, XB05_16040.
- D-Xylose <=> D-Xylulose (R01432, EC 5.3.1.5). Catalysed by xylose isomerase: XB05_03935, XB05_16015.
- Cob(I)alamin <=> Cobamide coenzyme. ATP + Cob(I)alamin <=> Triphosphate + Cobamide coenzyme (R01492, EC 2.5.1.17). Catalysed by cob(I)alamin adenosyltransferase: XB05_21200.
- Deoxycytidine <=> dCMP. dCMP + H2O <=> Deoxycytidine + Orthophosphate (R01664, EC 3.1.3.5). Catalysed by 5'-nucleotidase: XB05_03090; 5'/3'-nucleotidase: XB05_03680.
- Pyridoxal <=> Pyridoxine. Pyridoxine + NADP+ <=> Pyridoxal + NADPH + H+ (R01708, EC 1.1.1.65). Catalysed by pyridoxine 4-dehydrogenase: XB05_10395.
- Pyridoxal <=> Pyridoxamine. Pyridoxamine + H2O + Oxygen <=> Pyridoxal + Ammonia + Hydrogen peroxide (R01710, EC 1.4.3.5). Catalysed by pyridoxamine 5'-phosphate oxidase: XB05_09785.
- Pyridoxal <=> Pyridoxine. Pyridoxine + Oxygen <=> Pyridoxal + Hydrogen peroxide (R01711, EC 1.4.3.5). Catalysed by pyridoxamine 5'-phosphate oxidase: XB05_09785.
- (R)-S-Lactoylglutathione <=> (R)-Lactate. (R)-S-Lactoylglutathione + H2O <=> Glutathione + (R)-Lactate (R01736, EC 3.1.2.6). Catalysed by hydroxyacylglutathione hydrolase: XB05_00175.
- 2-Keto-D-gluconic acid <=> D-Gluconic acid. D-Gluconic acid + NADP+ <=> 2-Keto-D-gluconic acid + NADPH + H+ (R01739, EC 1.1.1.215). Catalysed by glyoxylate/hydroxypyruvate/2-ketogluconate reductase: XB05_08310.
- O-Acetyl-L-homoserine <=> L-Homoserine. Acetyl-CoA + L-Homoserine <=> CoA + O-Acetyl-L-homoserine (R01776, EC 2.3.1.31). Catalysed by homoserine O-acetyltransferase/O-succinyltransferase: XB05_06735, XB05_09875.
- Quinate <=> 3-Dehydroquinate. Quinate + PQQ <=> PQQH2 + 3-Dehydroquinate (R01873, EC 1.1.5.8). Catalysed by quinate dehydrogenase (quinone): XB05_00790.
- O-Acetyl-L-homoserine <=> L-Homocysteine. O-Acetyl-L-homoserine + Thiosulfate + Thioredoxin + H+ <=> L-Homocysteine + Sulfite + Thioredoxin disulfide + Acetate (R02026). Catalysed by cystathionine gamma-synthase: XB05_09870.
- Imidazole-4-acetaldehyde <=> Imidazole-4-acetate. Imidazole-4-acetaldehyde + NAD+ + H2O <=> Imidazole-4-acetate + NADH + H+ (R04065, EC 1.2.1.3). Catalysed by aldehyde dehydrogenase (NAD+): XB05_21260.
- N-Methylhistamine <=> Methylimidazole acetaldehyde. N-Methylhistamine + H2O + Oxygen <=> Methylimidazole acetaldehyde + Ammonia + Hydrogen peroxide (R04674, EC 1.4.3.4). Catalysed by monoamine oxidase: XB05_11760.
- Arachidonate <=> Phosphatidylcholine. Phosphatidylcholine + H2O <=> 1-Acyl-sn-glycero-3-phosphocholine + Arachidonate (R01317, EC 3.1.1.4). Catalysed by phospholipase A1/A2: XB05_02320.
- Nicotinamide-beta-riboside <=> Nicotinamide D-ribonucleotide. Nicotinamide D-ribonucleotide + H2O <=> Nicotinamide-beta-riboside + Orthophosphate (R02323, EC 3.1.3.5). Catalysed by 5'-nucleotidase: XB05_03090; 5'/3'-nucleotidase: XB05_03680.
- Nicotinamide D-ribonucleotide <=> NAD+. NAD+ + H2O <=> AMP + Nicotinamide D-ribonucleotide (R00103, EC 3.6.1.22, 3.6.1.9). Catalysed by NAD+ diphosphatase: XB05_19560; nucleoside triphosphate diphosphatase: XB05_09995.
- Nicotinamide D-ribonucleotide <=> NAD+. ATP + Nicotinamide D-ribonucleotide <=> Diphosphate + NAD+ (R00137, EC 2.7.7.1, 2.7.7.18). Catalysed by nicotinate-nucleotide adenylyltransferase: XB05_08720; bifunctional NMN adenylyltransferase/nudix hydrolase: XB05_20415.
- Nicotinamide D-ribonucleotide <=> Nicotinamide. Nicotinamide D-ribonucleotide + Diphosphate <=> Nicotinamide + 5-Phospho-alpha-D-ribose 1-diphosphate (R01271, EC 2.4.2.12). Catalysed by nicotinamide phosphoribosyltransferase: XB05_20410.
- Nicotinamide D-ribonucleotide <=> Nicotinate D-ribonucleotide. Nicotinamide D-ribonucleotide + H2O <=> Nicotinate D-ribonucleotide + Ammonia (R02322, EC 3.5.1.42). Catalysed by nicotinamide-nucleotide amidase: XB05_03740.
- 2,4-Diketo-3-deoxy-L-fuconate <=> (S)-Lactate. 2,4-Diketo-3-deoxy-L-fuconate + H2O <=> (S)-Lactate + Pyruvate (R10691, EC 3.7.1.26). Catalysed by 2,4-didehydro-3-deoxy-L-rhamnonate hydrolase: XB05_15860.
- Deoxyuridine <=> dUMP. ATP + Deoxyuridine <=> ADP + dUMP (R02099, EC 2.7.1.21). Catalysed by thymidine kinase: XB05_16275.
- Deoxyuridine <=> dUMP. dUMP + H2O <=> Deoxyuridine + Orthophosphate (R02102, EC 3.1.3.5). Catalysed by 5'-nucleotidase: XB05_03090; 5'/3'-nucleotidase: XB05_03680.
- (R)-S-Lactoylglutathione <=> Methylglyoxal. (R)-S-Lactoylglutathione <=> Glutathione + Methylglyoxal (R02530, EC 4.4.1.5). Catalysed by lactoylglutathione lyase: XB05_12980.
- beta-D-Fructose 6-phosphate <=> alpha-D-Glucose 6-phosphate. alpha-D-Glucose 6-phosphate <=> beta-D-Fructose 6-phosphate (R02740, EC 5.3.1.9). Catalysed by glucose-6-phosphate isomerase: XB05_04000.
- 2-Deoxy-D-ribose 5-phosphate <=> Deoxyribose. 2-Deoxy-D-ribose 5-phosphate + ADP <=> Deoxyribose + ATP (R02750, EC 2.7.1.15). Catalysed by ribokinase: XB05_21020.
- 3-Oxoacyl-[acyl-carrier protein] <=> (3R)-3-Hydroxyacyl-[acyl-carrier protein]. (3R)-3-Hydroxyacyl-[acyl-carrier protein] + NADP+ <=> 3-Oxoacyl-[acyl-carrier protein] + NADPH + H+ (R02767, EC 1.1.1.100). Catalysed by 3-oxoacyl-[acyl-carrier protein] reductase: fabG, XB05_00670, XB05_18550.
- (3R)-3-Hydroxyacyl-[acyl-carrier protein] <=> trans-2,3-Dehydroacyl-[acyl-carrier protein]. (3R)-3-Hydroxyacyl-[acyl-carrier protein] <=> trans-2,3-Dehydroacyl-[acyl-carrier protein] + H2O (R10208, EC 4.2.1.59). Catalysed by 3-hydroxyacyl-[acyl-carrier protein] dehydratase / trans-2-decenoyl-[acyl-carrier protein] isomerase: XB05_12940; 3-hydroxyacyl-[acyl-carrier-protein] dehydratase: XB05_02040.
- UDP-N-acetylmuramoyl-L-alanyl-gamma-D-glutamyl-L-lysine <=> UDPMurNAc(oyl-L-Ala-D-gamma-Glu-L-Lys-D-Ala-D-Ala). ATP + UDP-N-acetylmuramoyl-L-alanyl-gamma-D-glutamyl-L-lysine + D-Alanyl-D-alanine <=> ADP + Orthophosphate + UDPMurNAc(oyl-L-Ala-D-gamma-Glu-L-Lys-D-Ala-D-Ala) (R04573, EC 6.3.2.10). Catalysed by UDP-N-acetylmuramoyl-tripeptide--D-alanyl-D-alanine ligase: XB05_20825.
- UDPMurNAc(oyl-L-Ala-D-gamma-Glu-L-Lys-D-Ala-D-Ala) <=> MurAc(oyl-L-Ala-D-gamma-Glu-L-Lys-D-Ala-D-Ala)-diphospho-undecaprenol. UDPMurNAc(oyl-L-Ala-D-gamma-Glu-L-Lys-D-Ala-D-Ala) + di-trans,poly-cis-Undecaprenyl phosphate <=> UMP + MurAc(oyl-L-Ala-D-gamma-Glu-L-Lys-D-Ala-D-Ala)-diphospho-undecaprenol (R05629, EC 2.7.8.13). Catalysed by phospho-N-acetylmuramoyl-pentapeptide-transferase: XB05_20830.
- MurAc(oyl-L-Ala-D-gamma-Glu-L-Lys-D-Ala-D-Ala)-diphospho-undecaprenol <=> Undecaprenyl-diphospho-N-acetylmuramoyl-(N-acetylglucosamine)-L-alanyl-gamma-D-glutamyl-L-lysyl-D-alanyl-D-alanine. MurAc(oyl-L-Ala-D-gamma-Glu-L-Lys-D-Ala-D-Ala)-diphospho-undecaprenol + UDP-N-acetyl-alpha-D-glucosamine <=> Undecaprenyl-diphospho-N-acetylmuramoyl-(N-acetylglucosamine)-L-alanyl-gamma-D-glutamyl-L-lysyl-D-alanyl-D-alanine + UDP (R05662, EC 2.4.1.227). Catalysed by UDP-N-acetylglucosamine--N-acetylmuramyl-(pentapeptide) pyrophosphoryl-undecaprenol N-acetylglucosamine transferase: XB05_20840.
- XTP <=> Xanthosine 5'-phosphate. XTP + H2O <=> Xanthosine 5'-phosphate + Diphosphate (R02720, EC 3.6.1.66). Catalysed by XTP/dITP diphosphohydrolase: XB05_11635.
- 5-Hydroxyindoleacetaldehyde <=> Serotonin. Serotonin + H2O + Oxygen <=> 5-Hydroxyindoleacetaldehyde + Ammonia + Hydrogen peroxide (R02908, EC 1.4.3.4). Catalysed by monoamine oxidase: XB05_11760.
- Pantetheine <=> Pantetheine 4'-phosphate. ATP + Pantetheine <=> ADP + Pantetheine 4'-phosphate (R02971, EC 2.7.1.33). Catalysed by type III pantothenate kinase: XB05_14985.
- UDP-N-acetylmuramoyl-L-alanine <=> UDP-N-acetylmuramate. ATP + UDP-N-acetylmuramate + L-Alanine <=> ADP + Orthophosphate + UDP-N-acetylmuramoyl-L-alanine (R03193, EC 6.3.2.8). Catalysed by UDP-N-acetylmuramate--alanine ligase: murC (XB05_20845).
- O-Acetyl-L-homoserine <=> L-Cystathionine. O-Acetyl-L-homoserine + L-Cysteine <=> L-Cystathionine + Acetate (R03217, EC 2.5.1.48). Catalysed by cystathionine gamma-synthase: XB05_09870.
- 4-Trimethylammoniobutanal <=> 4-Trimethylammoniobutanoate. 4-Trimethylammoniobutanal + NAD+ + H2O <=> 4-Trimethylammoniobutanoate + NADH + H+ (R03283, EC 1.2.1.3). Catalysed by aldehyde dehydrogenase (NAD+): XB05_21260.
- 2-Carboxy-2,5-dihydro-5-oxofuran-2-acetate <=> 3-Carboxy-cis,cis-muconate (R03307, EC 5.5.1.2). Catalysed by 3-carboxy-cis,cis-muconate cycloisomerase: XB05_18475.
- 3-Carboxy-cis,cis-muconate <=> 3,4-Dihydroxybenzoate. 3,4-Dihydroxybenzoate + Oxygen <=> 3-Carboxy-cis,cis-muconate (R01631, EC 1.13.11.3). Catalysed by protocatechuate 3,4-dioxygenase, alpha subunit: XB05_18470; protocatechuate 3,4-dioxygenase, beta subunit: XB05_18465.
- 2-Carboxy-2,5-dihydro-5-oxofuran-2-acetate <=> 2-Oxo-2,3-dihydrofuran-5-acetate. 2-Carboxy-2,5-dihydro-5-oxofuran-2-acetate <=> 2-Oxo-2,3-dihydrofuran-5-acetate + CO2 (R03470, EC 4.1.1.44). Catalysed by 4-carboxymuconolactone decarboxylase: XB05_05650, XB05_18485.
- 3'-AMP <=> Adenosine. 3'-AMP + H2O <=> Adenosine + Orthophosphate (R01562, EC 3.1.3.6). Catalysed by 5'/3'-nucleotidase: XB05_03680.
- 3'-UMP <=> Uridine. 3'-UMP + H2O <=> Uridine + Orthophosphate (R01877, EC 3.1.3.6). Catalysed by 5'/3'-nucleotidase: XB05_03680.
- Carbamate <=> Carbamoyl phosphate. ATP + Carbamate <=> ADP + Carbamoyl phosphate (R01395, EC 6.3.5.5). Catalysed by carbamoyl-phosphate synthase large subunit: carB; carbamoyl-phosphate synthase small subunit: XB05_04435.
- D-Allose 6-phosphate <=> D-Allulose 6-phosphate (R09030, EC 5.3.1.6). Catalysed by ribose 5-phosphate isomerase B: XB05_17525.
- L-Selenocysteine <=> L-Alanine + Hydrogen selenide. L-Selenocysteine + Reduced acceptor <=> Hydrogen selenide + L-Alanine + Acceptor (R03599, EC 4.4.1.16). Catalysed by cysteine desulfurase / selenocysteine lyase: XB05_09430.
- Linoleate <=> Phosphatidylcholine. Phosphatidylcholine + H2O <=> 1-Acyl-sn-glycero-3-phosphocholine + Linoleate (R07064, EC 3.1.1.4). Catalysed by phospholipase A1/A2: XB05_02320.
- Glutaminyl-tRNA <=> L-Glutamine. ATP + L-Glutamine + tRNA(Gln) <=> AMP + Diphosphate + Glutaminyl-tRNA (R03652, EC 6.1.1.18). Catalysed by glutaminyl-tRNA synthetase: XB05_21320.
- 2-Dehydro-3-deoxy-L-fuconate <=> L-Fuconate. L-Fuconate <=> 2-Dehydro-3-deoxy-L-fuconate + H2O (R03688, EC 4.2.1.68). Catalysed by L-fuconate dehydratase: XB05_15865.
- Aminoacetone <=> Methylglyoxal. Aminoacetone + H2O + Oxygen <=> Methylglyoxal + Ammonia + Hydrogen peroxide (R02529, EC 1.4.3.4). Catalysed by monoamine oxidase: XB05_11760.
- Phylloquinone <=> Phylloquinol. Phylloquinone + NADH + H+ <=> Phylloquinol + NAD+ (R03816, EC 1.6.5.2). Catalysed by NAD(P)H dehydrogenase (quinone): XB05_13340, XB05_21520; NAD(P)H dehydrogenase (quinone): XB05_18225.
- Glutaminyl-tRNA <=> L-Glutamyl-tRNA(Gln). Glutaminyl-tRNA + L-Glutamate + Orthophosphate + ADP <=> L-Glutamyl-tRNA(Gln) + L-Glutamine + ATP + H2O (R03905, EC 6.3.5.7). Catalysed by aspartyl-tRNA(Asn)/glutamyl-tRNA(Gln) amidotransferase subunit A: XB05_15230.
- 3'-CMP <=> Cytidine. 3'-CMP + H2O <=> Cytidine + Orthophosphate (R02370, EC 3.1.3.6). Catalysed by 5'/3'-nucleotidase: XB05_03680.
- 2-Hydroxyglutarate <=> 2-Hydroxyglutaryl-CoA. Acetyl-CoA + 2-Hydroxyglutarate <=> Acetate + 2-Hydroxyglutaryl-CoA (R04000, EC 2.8.3.12). Catalysed by glutaconate CoA-transferase, subunit A: XB05_18450; glutaconate CoA-transferase, subunit B: XB05_18455.
- 3-Hydroxyisovaleryl-CoA <=> 3-Methylcrotonyl-CoA. 3-Hydroxyisovaleryl-CoA <=> 3-Methylcrotonyl-CoA + H2O (R04137, EC 4.2.1.17). Catalysed by 3-hydroxyacyl-CoA dehydrogenase / enoyl-CoA hydratase / 3-hydroxybutyryl-CoA epimerase: XB05_01550.
- Globoside <=> alpha-D-Galactosyl-(1->4)-beta-D-galactosyl-(1->4)-beta-D-glucosyl-(1<->1)-ceramide. alpha-D-Galactosyl-(1->4)-beta-D-galactosyl-(1->4)-beta-D-glucosyl-(1<->1)-ceramide + N-Acetyl-D-galactosamine <=> Globoside + H2O (R04184, EC 3.2.1.52). Catalysed by hexosaminidase: XB05_10040.
- (2S,3S)-3-Hydroxy-2-methylbutanoyl-CoA <=> 2-Methylacetoacetyl-CoA. (2S,3S)-3-Hydroxy-2-methylbutanoyl-CoA + NAD+ <=> 2-Methylacetoacetyl-CoA + NADH + H+ (R04203, EC 1.1.1.35). Catalysed by 3-hydroxyacyl-CoA dehydrogenase / enoyl-CoA hydratase / 3-hydroxybutyryl-CoA epimerase: XB05_01550.
- (2S,3S)-3-Hydroxy-2-methylbutanoyl-CoA <=> 2-Methylbut-2-enoyl-CoA. (2S,3S)-3-Hydroxy-2-methylbutanoyl-CoA <=> 2-Methylbut-2-enoyl-CoA + H2O (R04204, EC 4.2.1.17). Catalysed by 3-hydroxyacyl-CoA dehydrogenase / enoyl-CoA hydratase / 3-hydroxybutyryl-CoA epimerase: XB05_01550.
- (1E)-4-Oxobut-1-ene-1,2,4-tricarboxylate <=> (1E,3E)-4-Hydroxybuta-1,3-diene-1,2,4-tricarboxylate (R07839, EC 5.3.2.8). Catalysed by 4-oxalomesaconate tautomerase: XB05_15695.
- O-1-Alk-1-enyl-2-acyl-sn-glycero-3-phosphoethanolamine <=> 1-Alkenyl-2-acylglycerol. O-1-Alk-1-enyl-2-acyl-sn-glycero-3-phosphoethanolamine + H2O <=> 1-Alkenyl-2-acylglycerol + Ethanolamine phosphate (R07381, EC 3.1.4.3). Catalysed by phospholipase C: XB05_10510, XB05_21955.
- 4-Carboxy-4-hydroxy-2-oxoadipate <=> (1E)-4-Oxobut-1-ene-1,2,4-tricarboxylate. 4-Carboxy-4-hydroxy-2-oxoadipate <=> (1E)-4-Oxobut-1-ene-1,2,4-tricarboxylate + H2O (R04478, EC 4.2.1.83). Catalysed by 4-oxalmesaconate hydratase: XB05_15700.
- N-Acetyl-D-galactosaminyl-(N-acetylneuraminyl)-D-galactosyl-D-glucosylceramide <=> GM3. N-Acetyl-D-galactosaminyl-(N-acetylneuraminyl)-D-galactosyl-D-glucosylceramide + H2O <=> GM3 + N-Acetyl-D-galactosamine (R04586, EC 3.2.1.52). Catalysed by hexosaminidase: XB05_10040.
- Phenylpropanoate <=> cis-3-(Carboxy-ethyl)-3,5-cyclo-hexadiene-1,2-diol. Phenylpropanoate + Oxygen + NADH + H+ <=> cis-3-(Carboxy-ethyl)-3,5-cyclo-hexadiene-1,2-diol + NAD+ (R06782, EC 1.14.12.19). Catalysed by 3-phenylpropionate/trans-cinnamate dioxygenase ferredoxin component: XB05_09440.
- 5-Hydroxyindoleacetaldehyde <=> 5-Hydroxyindoleacetate. 5-Hydroxyindoleacetaldehyde + NAD+ + H2O <=> 5-Hydroxyindoleacetate + H+ + NADH (R04903, EC 1.2.1.3). Catalysed by aldehyde dehydrogenase (NAD+): XB05_21260.
- 5-Hydroxykynurenamine <=> 4,6-Dihydroxyquinoline. 5-Hydroxykynurenamine + H2O + Oxygen <=> 4,6-Dihydroxyquinoline + Ammonia + Hydrogen peroxide + H2O (R04908, EC 1.4.3.4). Catalysed by monoamine oxidase: XB05_11760.
- Se-Methyl-L-selenocysteine <=> Methaneselenol. Se-Methyl-L-selenocysteine + H2O <=> Pyruvate + Ammonia + Methaneselenol (R09366, EC 4.4.1.1). Catalysed by cystathionine gamma-lyase: XB05_12840.
- L-Selenocysteine <=> L-Selenocystathionine. O-Phosphorylhomoserine + L-Selenocysteine <=> L-Selenocystathionine + Orthophosphate (R04944, EC 2.5.1.48). Catalysed by cystathionine gamma-synthase: XB05_09870.
- Selenohomocysteine <=> L-Selenomethionine. Selenohomocysteine + 5-Methyltetrahydropteroyltri-L-glutamate <=> L-Selenomethionine + Tetrahydropteroyltri-L-glutamate (R09365, EC 2.1.1.13, 2.1.1.14). Catalysed by 5-methyltetrahydrofolate--homocysteine methyltransferase: XB05_02905, XB05_02910; 5-methyltetrahydropteroyltriglutamate--homocysteine methyltransferase: XB05_18215.
- L-Selenomethionine <=> Methaneselenol. L-Selenomethionine + H2O <=> Methaneselenol + Ammonia + 2-Oxobutanoate (R04770, EC 4.4.1.1). Catalysed by cystathionine gamma-lyase: XB05_12840.
- L-Selenomethionine <=> Selenomethionyl-tRNA(Met). ATP + L-Selenomethionine + tRNA(Met) <=> AMP + Diphosphate + Selenomethionyl-tRNA(Met) (R04773, EC 6.1.1.10). Catalysed by methionyl-tRNA synthetase: XB05_01915.
- L-Selenocysteine <=> L-Selenocystathionine. O-Succinyl-L-homoserine + L-Selenocysteine <=> L-Selenocystathionine + Succinate (R04946, EC 2.5.1.48). Catalysed by cystathionine gamma-synthase: XB05_09870.
- GA2 <=> Lactosylceramide. GA2 + H2O <=> Lactosylceramide + N-Acetyl-D-galactosamine (R03492, EC 3.2.1.52). Catalysed by hexosaminidase: XB05_10040.
- Guanosine 3'-phosphate <=> Guanosine. Guanosine 3'-phosphate + H2O <=> Guanosine + Orthophosphate (R02148, EC 3.1.3.6). Catalysed by 5'/3'-nucleotidase: XB05_03680.
- trans-3-Chloroacrylic acid <=> trans-3-Chloroallyl aldehyde. trans-3-Chloroallyl aldehyde + H2O <=> trans-3-Chloroacrylic acid + 2 H+ (R05237, EC 1.2.1.3). Catalysed by aldehyde dehydrogenase (NAD+): XB05_21260.
- trans-3-Chloroallyl aldehyde <=> trans-3-Chloro-2-propene-1-ol. trans-3-Chloro-2-propene-1-ol + NAD+ <=> trans-3-Chloroallyl aldehyde + NADH + H+ (R05233, EC 1.1.1.1). Catalysed by S-(hydroxymethyl)glutathione dehydrogenase / alcohol dehydrogenase: XB05_12170, XB05_20520; alcohol dehydrogenase, propanol-preferring: XB05_17225.
- cis-3-Chloroacrylic acid <=> cis-3-Chloroallyl aldehyde. cis-3-Chloroallyl aldehyde + H2O <=> cis-3-Chloroacrylic acid + 2 H+ (R05238, EC 1.2.1.3). Catalysed by aldehyde dehydrogenase (NAD+): XB05_21260.
- cis-3-Chloroallyl aldehyde <=> cis-3-Chloro-2-propene-1-ol. cis-3-Chloro-2-propene-1-ol + NAD+ <=> cis-3-Chloroallyl aldehyde + NADH + H+ (R05234, EC 1.1.1.1). Catalysed by S-(hydroxymethyl)glutathione dehydrogenase / alcohol dehydrogenase: XB05_12170, XB05_20520; alcohol dehydrogenase, propanol-preferring: XB05_17225.
- Chloroacetic acid <=> Chloroacetaldehyde. Chloroacetaldehyde + NAD+ + H2O <=> Chloroacetic acid + NADH + H+ (R05286, EC 1.2.1.3). Catalysed by aldehyde dehydrogenase (NAD+): XB05_21260.
- cis-2-Chloro-4-carboxymethylenebut-2-en-1,4-olide <=> 2-Chloromaleylacetate. cis-2-Chloro-4-carboxymethylenebut-2-en-1,4-olide + H2O <=> 2-Chloromaleylacetate (R05511, EC 3.1.1.45). Catalysed by carboxymethylenebutenolidase: XB05_08490.
- D-Galactarate <=> 5-Dehydro-4-deoxy-D-glucarate. D-Galactarate <=> 5-Dehydro-4-deoxy-D-glucarate + H2O (R05608, EC 4.2.1.42). Catalysed by galactarate dehydratase: garD (XB05_11570).
- L-Allothreonine <=> Glycine. L-Allothreonine <=> Glycine + Acetaldehyde (R06171, EC 4.1.2.48). Catalysed by threonine aldolase: XB05_18880.
- 1-(1-Alkenyl)-sn-glycero-3-phosphoethanolamine <=> O-1-Alk-1-enyl-2-acyl-sn-glycero-3-phosphoethanolamine. O-1-Alk-1-enyl-2-acyl-sn-glycero-3-phosphoethanolamine + H2O <=> 1-(1-Alkenyl)-sn-glycero-3-phosphoethanolamine + Carboxylate (R07379, EC 3.1.1.4). Catalysed by phospholipase A1/A2: XB05_02320.
- 4-Fluorocatechol <=> 3-Fluoro-cis,cis-muconate. 4-Fluorocatechol + Oxygen <=> 3-Fluoro-cis,cis-muconate (R08115, EC 1.13.11.1). Catalysed by catechol 1,2-dioxygenase: XB05_19225.
- 3-Fluoro-cis,cis-muconate <=> 4-Fluoromuconolactone (R08116, EC 5.5.1.1). Catalysed by muconate cycloisomerase: XB05_19215.
- 4-Fluoromuconolactone <=> 2-Maleylacetate. 4-Fluoromuconolactone + H2O <=> 2-Maleylacetate + Hydrofluoric acid (R08121, EC 3.1.1.45). Catalysed by carboxymethylenebutenolidase: XB05_08490.
- Linamarin <=> Acetone cyanohydrin. Linamarin + H2O <=> Acetone cyanohydrin + beta-D-Glucose (R10040, EC 3.2.1.21). Catalysed by beta-glucosidase: XB05_00655, XB05_02240, XB05_04020, XB05_08645, XB05_10050, XB05_14305, XB05_16045.
- 2-Dehydro-3-deoxy-L-fuconate <=> 2,4-Diketo-3-deoxy-L-fuconate. 2-Dehydro-3-deoxy-L-fuconate + NAD+ <=> 2,4-Diketo-3-deoxy-L-fuconate + NADH + H+ (R10690, EC 1.1.1.434). Catalysed by 2-dehydro-3-deoxy-L-fuconate 4-dehydrogenase: XB05_15855.
- (S)-2-Aminobutanoate <=> 2-Oxobutanoate. (S)-2-Aminobutanoate + 2-Oxoglutarate <=> 2-Oxobutanoate + L-Glutamate (R10991, EC 2.6.1.42). Catalysed by branched-chain amino acid aminotransferase: XB05_21485.
- (S)-2-Aminobutanoate <=> gamma-L-Glutamyl-L-2-aminobutyrate. ATP + L-Glutamate + (S)-2-Aminobutanoate <=> ADP + Orthophosphate + gamma-L-Glutamyl-L-2-aminobutyrate (R10993, EC 6.3.2.2). Catalysed by glutamate---cysteine ligase: XB05_12205.
- gamma-L-Glutamyl-L-2-aminobutyrate <=> Ophthalmate. ATP + gamma-L-Glutamyl-L-2-aminobutyrate + Glycine <=> ADP + Orthophosphate + Ophthalmate (R10994, EC 6.3.2.3). Catalysed by glutathione synthase: XB05_10220.
- Oxamate <=> Oxalate. Oxamate + H2O <=> Oxalate + Ammonia (R11617, EC 3.5.1.126). Catalysed by oxamate amidohydrolase: XB05_15235.
- H. pylori KDO2-lipid IVA <=> Stearoyl-KDO2-lipid IVA. Octadecanoyl-[acyl-carrier protein] + H. pylori KDO2-lipid IVA <=> Stearoyl-KDO2-lipid IVA + Acyl-carrier protein (R12193, EC 2.3.1.-). Catalysed by Kdo2-lipid IVA lauroyltransferase/acyltransferase: XB05_11975, XB05_13950.
- UDP-N-acetylmuramoyl-L-alanine <=> UDP-N-acetyl-alpha-D-muramoyl-L-alanyl-L-glutamate. ATP + UDP-N-acetylmuramoyl-L-alanine + L-Glutamate <=> ADP + Orthophosphate + UDP-N-acetyl-alpha-D-muramoyl-L-alanyl-L-glutamate (R12272, EC 6.3.2.53). Catalysed by UDP-N-acetylmuramoyl-L-alanine---L-glutamate ligase: murD (XB05_09285).
- UDP-N-acetyl-alpha-D-muramoyl-L-alanyl-L-glutamate <=> UDP-N-acetylmuramoyl-L-alanyl-D-glutamate. ATP + UDP-N-acetyl-alpha-D-muramoyl-L-alanyl-L-glutamate + H2O <=> AMP + Diphosphate + UDP-N-acetylmuramoyl-L-alanyl-D-glutamate (R12271, EC 5.1.1.23). Catalysed by UDP-N-acetyl-alpha-D-muramoyl-L-alanyl-L-glutamate epimerase: XB05_09290.
- Daidzin <=> Daidzein. Daidzin + H2O <=> Daidzein + beta-D-Glucose (R13051, EC 3.2.1.21). Catalysed by beta-glucosidase: XB05_00655, XB05_02240, XB05_04020, XB05_08645, XB05_10050, XB05_14305, XB05_16045.
- Acyl-[acyl-carrier protein] + Malonyl-[acyl-carrier protein] <=> 3-Oxoacyl-[acyl-carrier protein] + CO2 + Acyl-carrier protein (R02768, EC 2.3.1.179, 2.3.1.41). Catalysed by 3-oxoacyl-[acyl-carrier-protein] synthase I: XB05_12945, XB05_15500; 3-oxoacyl-[acyl-carrier-protein] synthase II: XB05_00345.

Other genes on the map:
- XB05_07175: ubiquinol-cytochrome C reductase [K00411; EC 7.1.1.8]
- XB05_07170: cytochrome B [K00412]
- XB05_07165: ubiquinol cytochrome C oxidoreductase [K00413]
- XB05_06765: cytochrome bd biosynthesis protein [K00424; EC 7.1.1.7]
- XB05_01880: hypothetical protein [K00507; EC 1.14.19.1]
- XB05_17585: aminotransferase [K00507; EC 1.14.19.1]
- XB05_13085: ATP synthase F0F1 subunit A [K02108]
- XB05_13075: ATP synthase subunit B [K02109]
- XB05_13080: ATP F0F1 synthase subunit C [K02110]
- XB05_13065: ATP F0F1 synthase subunit alpha [K02111; EC 7.1.2.2, 7.2.2.1]
- XB05_13055: ATP synthase F0F1 subunit beta [K02112; EC 7.1.2.2, 7.2.2.1]
- XB05_13070: ATP synthase F0F1 subunit delta [K02113]
- XB05_13050: ATP synthase F0F1 subunit epsilon [K02114]
- XB05_13060: ATP F0F1 synthase subunit gamma [K02115]
- XB05_14385: cysteine ABC transporter substrate-binding protein [K02258]
- XB05_14395: cytochrome oxidase subunit I [K02274; EC 7.1.1.9]
- XB05_14400: cytochrome B5 [K02275; EC 7.1.1.9]
- XB05_14380: MFS transporter [K02276; EC 7.1.1.9]
- XB05_01070: cytochrome o ubiquinol oxidase subunit III [K02299]
- XB05_01075: cytochrome C oxidase [K02300]
- XB05_13985: polymerase [K02847; EC 2.4.99.26]
- XB05_20815: cell division protein [K03587; EC 3.4.16.4]
- XB05_09910: peptidoglycan transglycosylase [K03814; EC 2.4.99.28]
- XB05_18445: Rieske (2Fe-2S) protein [K03862; EC 1.14.13.82]
- XB05_18435: diguanylate cyclase [K03863]
- XB05_14105: pyridine nucleotide-disulfide oxidoreductase [K03885; EC 1.6.5.9]
- XB05_10250: penicillin-binding protein [K05365; EC 2.4.99.28, 3.4.16.4]
- XB05_11535: peptidase [K05366; EC 2.4.99.28, 3.4.16.4]
- XB05_00445: penicillin-binding protein [K05367; EC 2.4.99.28]
- XB05_20485: penicillin-binding protein [K05515; EC 3.4.16.4]
- XB05_20460: D-alanyl-D-alanine carboxypeptidase [K07258; EC 3.4.16.4]
- XB05_00935: peptidase [K07260; EC 3.4.17.14]
- XB05_03475: cytochrome C [K08738]
- XB05_14725: acyl-CoA desaturase [K22769; EC 1.14.19.-]
- XB05_14730: oxidoreductase [K22770]

Name of this pathway: Metabolic pathways - Xanthomonas arboricola
KEGG pathway xar01100

Modules complete in this genome:
- Valine/isoleucine biosynthesis, pyruvate => valine / 2-oxobutanoate => isoleucine (M00019)
- Shikimate pathway, phosphoenolpyruvate + erythrose-4P => chorismate (M00022)
- Tryptophan biosynthesis, chorismate => tryptophan (M00023)
- Phenylalanine biosynthesis, chorismate => phenylpyruvate => phenylalanine (M00024)
- Tyrosine biosynthesis, chorismate => HPP => tyrosine (M00025)
- Riboflavin biosynthesis, plants and bacteria, GTP => riboflavin/FMN/FAD (M00125)
- Tetrahydrofolate biosynthesis, GTP => THF (M00126)
- Histidine biosynthesis, PRPP => histidine (M00026)
- Ornithine biosynthesis, glutamate => ornithine (M00028)
- De novo purine biosynthesis, PRPP + glutamine => IMP (M00048)
- Adenine ribonucleotide biosynthesis, IMP => ADP,ATP (M00049)
- Guanine ribonucleotide biosynthesis, IMP => GDP,GTP (M00050)
- Pyrimidine ribonucleotide biosynthesis, UMP => UDP/UTP,CDP/CTP (M00052)
- Deoxyribonucleotide biosynthesis, ADP/GDP/CDP/UDP => dATP/dGTP/dCTP/dUTP (M00053)
- Methionine salvage pathway (M00034)
- Leucine degradation, leucine => acetoacetate + acetyl-CoA (M00036)
- beta-Oxidation, acyl-CoA synthesis (M00086)
- Glucuronate degradation, glucuronate => pyruvate + glyceraldehyde-3P (M00061)
- CMP-KDO biosynthesis, ribulose-5P => CMP-KDO (M00063)
- Cytochrome bd ubiquinol oxidase (M00153)
- Cysteine biosynthesis, homocysteine + serine => cysteine (M00338)
- Tyrosine degradation, tyrosine => homogentisate (M00044)
- Histidine degradation, histidine => N-formiminoglutamate => glutamate (M00045)
- NADH:quinone oxidoreductase, prokaryotes (M00144)
- Succinate dehydrogenase, prokaryotes (M00149)
- Citrate cycle, first carbon oxidation, oxaloacetate => 2-oxoglutarate (M00010)
- Citrate cycle, second carbon oxidation, 2-oxoglutarate => oxaloacetate (M00011)
- Glyoxylate cycle (M00012)
- Glycolysis, core module involving three-carbon compounds (M00002)
- Pentose phosphate pathway (Pentose phosphate cycle) (M00004)
- PRPP biosynthesis, ribose-5P => PRPP (M00005)
- Pentose phosphate pathway, oxidative phase, glucose-6P => ribulose-5P (M00006)
- Glycolysis (Embden-Meyerhof pathway), glucose => pyruvate (M00001)
- Glutathione biosynthesis, glutamate => glutathione (M00118)
- Pantothenate biosynthesis, valine/L-aspartate => pantothenate (M00119)
- Pentose phosphate pathway, non-oxidative phase, fructose-6P => ribose-5P (M00007)
- Entner-Doudoroff pathway, glucose-6P => glyceraldehyde-3P + pyruvate (M00008)
- Citrate cycle (TCA cycle, Krebs cycle) (M00009)
- Proline biosynthesis, glutamate => proline (M00015)
- Lysine biosynthesis, succinyl-DAP pathway, aspartate => lysine (M00016)
- Threonine biosynthesis, aspartate => homoserine => threonine (M00018)
- Coenzyme A biosynthesis, pantothenate => CoA (M00120)
- Heme biosynthesis, plants and bacteria, glutamate => heme (M00121)
- Biotin biosynthesis, pimeloyl-ACP/CoA => biotin (M00123)
- Assimilatory sulfate reduction, sulfate => H2S (M00176)
- Cytochrome bc1 complex respiratory unit (M00151)
- Cytochrome c oxidase, prokaryotes (M00155)
- UDP-Glc biosynthesis, Glc => UDP-Glc (M00549)
- Galactonate degradation, De Ley-Doudoroff pathway, galactonate => glycerate-3P (M00552)
- Betaine biosynthesis, choline => betaine (M00555)
- Glycine cleavage system (M00621)
- Cytochrome o ubiquinol oxidase (M00417)
- Assimilatory nitrate reduction, nitrate => ammonia (M00531)
- Catechol ortho-cleavage, catechol => 3-oxoadipate (M00568)
- Isoleucine biosynthesis, threonine => 2-oxobutanoate => isoleucine (M00570)
- F-type ATPase, prokaryotes and chloroplasts (M00157)
- Leucine biosynthesis, 2-oxoisovalerate => 2-oxoisocaproate (M00432)
- Fatty acid biosynthesis, initiation (M00082)
- Fatty acid biosynthesis, elongation (M00083)
- CAM (Crassulacean acid metabolism), dark (M00168)
- Pyruvate oxidation, pyruvate => acetyl-CoA (M00307)
- beta-Oxidation (M00087)
- Phosphatidylethanolamine (PE) biosynthesis, PA => PS => PE (M00093)
- Siroheme biosynthesis, glutamyl-tRNA => siroheme (M00846)
- dTDP-L-Rha biosynthesis, Glc-1P => dTDP-L-Rha (M00793)
- Arginine biosynthesis, glutamate => acetylcitrulline => arginine (M00845)
- Lipoic acid biosynthesis, plants and bacteria, octanoyl-ACP => dihydrolipoyl-E2/H (M00881)
- Molybdenum cofactor biosynthesis, GTP => molybdenum cofactor (M00880)
- Pyrimidine deoxyribonucleotide biosynthesis, UDP => dTTP (M00938)
- Hydroxyproline degradation, trans-4-hydroxy-L-proline => 2-oxoglutarate (M00948)
- Proline degradation, proline => glutamate (M00970)
- UDP-GlcNAc biosynthesis, prokaryotes, Fru-6P => UDP-GlcNAc (M00909)
- Adenine ribonucleotide degradation, AMP => Urate (M00958)
- UDP-MurNAc biosynthesis, Fru-6P => UDP-MurNAc (M00995)
- PreQ1 biosynthesis, GTP => 7-Aminomethyl-7-deazaguanine (M00988)
- UDP-GlcA/GalA biosynthesis, UDP-Glc => UDP-GlcA => UDP-GalA (M00999)
- UDP-MurNAc biosynthesis, anhMurNAc => UDP-MurNAc (M00996)
- Methylcitrate cycle (M00982)
- GDP-Man biosynthesis, Fru-6P => GDP-Man (M01000)
